Pathway: Metabolic pathways - Campylobacter coli 15-537360 (part 1 of 5)
KEGG pathway ccq01100
Organism: Campylobacter coli 15-537360 (Prokaryotes > Bacteria > Campylobacterota > Campylobacter)
Derived from the reference map by orthology, which does not show that the pathway is active here.
Class: Pathway map

[Fatty acid biosynthesis, elongation (module M00083, complete in this genome)]
1) Acetyl-[acyl-carrier protein] + Malonyl-[acyl-carrier protein] <=> Acetoacetyl-[acp]. Acetyl-[acyl-carrier protein] + Malonyl-[acyl-carrier protein] <=> Acetoacetyl-[acp] + CO2 + Acyl-carrier protein (R04355, EC 2.3.1.179). Catalysed by 3-oxoacyl-[acyl-carrier-protein] synthase II: N149_0437.
2) Acetoacetyl-[acp] <=> (3R)-3-Hydroxybutanoyl-[acyl-carrier protein]. (3R)-3-Hydroxybutanoyl-[acyl-carrier protein] + NADP+ <=> Acetoacetyl-[acp] + NADPH + H+ (R04533, EC 1.1.1.100). Catalysed by 3-oxoacyl-[acyl-carrier protein] reductase: fabG (N149_0433), N149_1382.
3) (3R)-3-Hydroxybutanoyl-[acyl-carrier protein] <=> But-2-enoyl-[acyl-carrier protein]. (3R)-3-Hydroxybutanoyl-[acyl-carrier protein] <=> But-2-enoyl-[acyl-carrier protein] + H2O (R04428, EC 4.2.1.59). Catalysed by 3-hydroxyacyl-[acyl-carrier-protein] dehydratase: fabZ (N149_0262).
4) But-2-enoyl-[acyl-carrier protein] <=> Butyryl-[acp]. Butyryl-[acp] + NAD+ <=> But-2-enoyl-[acyl-carrier protein] + NADH + H+ (R04429, EC 1.3.1.9). Catalysed by enoyl-[acyl-carrier protein] reductase I: fabI (N149_1361). Alternatively: Butyryl-[acp] + NADP+ <=> But-2-enoyl-[acyl-carrier protein] + NADPH + H+ (R04430, EC 1.3.1.10). Catalysed by enoyl-[acyl-carrier protein] reductase I: fabI.
5) Butyryl-[acp] + Malonyl-[acyl-carrier protein] <=> 3-Oxohexanoyl-[acp]. Butyryl-[acp] + Malonyl-[acyl-carrier protein] <=> 3-Oxohexanoyl-[acp] + CO2 + Acyl-carrier protein (R04952, EC 2.3.1.179). Catalysed by 3-oxoacyl-[acyl-carrier-protein] synthase II: N149_0437.
6) 3-Oxohexanoyl-[acp] <=> (3R)-3-Hydroxyhexanoyl-[acyl-carrier protein]. (3R)-3-Hydroxyhexanoyl-[acyl-carrier protein] + NADP+ <=> 3-Oxohexanoyl-[acp] + NADPH + H+ (R04953, EC 1.1.1.100). Catalysed by 3-oxoacyl-[acyl-carrier protein] reductase: fabG, N149_1382.
7) (3R)-3-Hydroxyhexanoyl-[acyl-carrier protein] <=> trans-Hex-2-enoyl-[acp]. (3R)-3-Hydroxyhexanoyl-[acyl-carrier protein] <=> trans-Hex-2-enoyl-[acp] + H2O (R04954, EC 4.2.1.59). Catalysed by 3-hydroxyacyl-[acyl-carrier-protein] dehydratase: fabZ.
8) trans-Hex-2-enoyl-[acp] <=> Hexanoyl-[acp]. Hexanoyl-[acp] + NAD+ <=> trans-Hex-2-enoyl-[acp] + NADH + H+ (R04955, EC 1.3.1.9). Catalysed by enoyl-[acyl-carrier protein] reductase I: fabI. Alternatively: Hexanoyl-[acp] + NADP+ <=> trans-Hex-2-enoyl-[acp] + NADPH + H+ (R04956, EC 1.3.1.10). Catalysed by enoyl-[acyl-carrier protein] reductase I: fabI.
9) Hexanoyl-[acp] + Malonyl-[acyl-carrier protein] <=> 3-Oxooctanoyl-[acp]. Hexanoyl-[acp] + Malonyl-[acyl-carrier protein] <=> 3-Oxooctanoyl-[acp] + CO2 + Acyl-carrier protein (R04957, EC 2.3.1.179). Catalysed by 3-oxoacyl-[acyl-carrier-protein] synthase II: N149_0437.
10) 3-Oxooctanoyl-[acp] <=> (3R)-3-Hydroxyoctanoyl-[acyl-carrier protein]. (3R)-3-Hydroxyoctanoyl-[acyl-carrier protein] + NADP+ <=> 3-Oxooctanoyl-[acp] + NADPH + H+ (R04536, EC 1.1.1.100). Catalysed by 3-oxoacyl-[acyl-carrier protein] reductase: fabG, N149_1382.
11) (3R)-3-Hydroxyoctanoyl-[acyl-carrier protein] <=> trans-Oct-2-enoyl-[acp]. (3R)-3-Hydroxyoctanoyl-[acyl-carrier protein] <=> trans-Oct-2-enoyl-[acp] + H2O (R04537, EC 4.2.1.59). Catalysed by 3-hydroxyacyl-[acyl-carrier-protein] dehydratase: fabZ.
12) trans-Oct-2-enoyl-[acp] <=> Octanoyl-[acp]. Octanoyl-[acp] + NAD+ <=> trans-Oct-2-enoyl-[acp] + NADH + H+ (R04958, EC 1.3.1.9). Catalysed by enoyl-[acyl-carrier protein] reductase I: fabI. Alternatively: Octanoyl-[acp] + NADP+ <=> trans-Oct-2-enoyl-[acp] + NADPH + H+ (R04959, EC 1.3.1.10). Catalysed by enoyl-[acyl-carrier protein] reductase I: fabI.
13) Octanoyl-[acp] + Malonyl-[acyl-carrier protein] <=> 3-Oxodecanoyl-[acp]. Octanoyl-[acp] + Malonyl-[acyl-carrier protein] <=> 3-Oxodecanoyl-[acp] + CO2 + Acyl-carrier protein (R04960, EC 2.3.1.179). Catalysed by 3-oxoacyl-[acyl-carrier-protein] synthase II: N149_0437.
14) 3-Oxodecanoyl-[acp] <=> (3R)-3-Hydroxydecanoyl-[acyl-carrier protein]. (3R)-3-Hydroxydecanoyl-[acyl-carrier protein] + NADP+ <=> 3-Oxodecanoyl-[acp] + NADPH (R04534, EC 1.1.1.100). Catalysed by 3-oxoacyl-[acyl-carrier protein] reductase: fabG, N149_1382.
15) (3R)-3-Hydroxydecanoyl-[acyl-carrier protein] <=> trans-Dec-2-enoyl-[acp]. (3R)-3-Hydroxydecanoyl-[acyl-carrier protein] <=> trans-Dec-2-enoyl-[acp] + H2O (R04535, EC 4.2.1.59). Catalysed by 3-hydroxyacyl-[acyl-carrier-protein] dehydratase: fabZ.
16) trans-Dec-2-enoyl-[acp] <=> Decanoyl-[acp]. Decanoyl-[acp] + NAD+ <=> trans-Dec-2-enoyl-[acp] + NADH + H+ (R04961, EC 1.3.1.9). Catalysed by enoyl-[acyl-carrier protein] reductase I: fabI. Alternatively: Decanoyl-[acp] + NADP+ <=> trans-Dec-2-enoyl-[acp] + NADPH + H+ (R04962, EC 1.3.1.10). Catalysed by enoyl-[acyl-carrier protein] reductase I: fabI.
17) Decanoyl-[acp] + Malonyl-[acyl-carrier protein] <=> 3-Oxododecanoyl-[acp]. Decanoyl-[acp] + Malonyl-[acyl-carrier protein] <=> 3-Oxododecanoyl-[acp] + CO2 + Acyl-carrier protein (R04963, EC 2.3.1.179). Catalysed by 3-oxoacyl-[acyl-carrier-protein] synthase II: N149_0437.
18) 3-Oxododecanoyl-[acp] <=> (3R)-3-Hydroxydodecanoyl-[acyl-carrier protein]. (3R)-3-Hydroxydodecanoyl-[acyl-carrier protein] + NADP+ <=> 3-Oxododecanoyl-[acp] + NADPH + H+ (R04964, EC 1.1.1.100). Catalysed by 3-oxoacyl-[acyl-carrier protein] reductase: fabG, N149_1382.
19) (3R)-3-Hydroxydodecanoyl-[acyl-carrier protein] <=> trans-Dodec-2-enoyl-[acp]. (3R)-3-Hydroxydodecanoyl-[acyl-carrier protein] <=> trans-Dodec-2-enoyl-[acp] + H2O (R04965, EC 4.2.1.59). Catalysed by 3-hydroxyacyl-[acyl-carrier-protein] dehydratase: fabZ.
20) trans-Dodec-2-enoyl-[acp] <=> Dodecanoyl-[acyl-carrier protein]. Dodecanoyl-[acyl-carrier protein] + NAD+ <=> trans-Dodec-2-enoyl-[acp] + NADH + H+ (R04724, EC 1.3.1.9). Catalysed by enoyl-[acyl-carrier protein] reductase I: fabI. Alternatively: Dodecanoyl-[acyl-carrier protein] + NADP+ <=> trans-Dodec-2-enoyl-[acp] + NADPH + H+ (R04725, EC 1.3.1.10). Catalysed by enoyl-[acyl-carrier protein] reductase I: fabI.
21) Dodecanoyl-[acyl-carrier protein] + Malonyl-[acyl-carrier protein] <=> 3-Oxotetradecanoyl-[acp]. Dodecanoyl-[acyl-carrier protein] + Malonyl-[acyl-carrier protein] <=> 3-Oxotetradecanoyl-[acp] + CO2 + Acyl-carrier protein (R04726, EC 2.3.1.179). Catalysed by 3-oxoacyl-[acyl-carrier-protein] synthase II: N149_0437.
22) 3-Oxotetradecanoyl-[acp] <=> (3R)-3-Hydroxytetradecanoyl-[acyl-carrier protein]. (3R)-3-Hydroxytetradecanoyl-[acyl-carrier protein] + NADP+ <=> 3-Oxotetradecanoyl-[acp] + NADPH + H+ (R04566, EC 1.1.1.100). Catalysed by 3-oxoacyl-[acyl-carrier protein] reductase: fabG, N149_1382.
23) (3R)-3-Hydroxytetradecanoyl-[acyl-carrier protein] <=> trans-Tetradec-2-enoyl-[acp]. (3R)-3-Hydroxytetradecanoyl-[acyl-carrier protein] <=> trans-Tetradec-2-enoyl-[acp] + H2O (R04568, EC 4.2.1.59). Catalysed by 3-hydroxyacyl-[acyl-carrier-protein] dehydratase: fabZ.
24) trans-Tetradec-2-enoyl-[acp] <=> Tetradecanoyl-[acp]. Tetradecanoyl-[acp] + NAD+ <=> trans-Tetradec-2-enoyl-[acp] + NADH + H+ (R04966, EC 1.3.1.9). Catalysed by enoyl-[acyl-carrier protein] reductase I: fabI. Alternatively: Tetradecanoyl-[acp] + NADP+ <=> trans-Tetradec-2-enoyl-[acp] + NADPH + H+ (R04967, EC 1.3.1.10). Catalysed by enoyl-[acyl-carrier protein] reductase I: fabI.
25) Tetradecanoyl-[acp] + Malonyl-[acyl-carrier protein] <=> 3-Oxohexadecanoyl-[acp]. Tetradecanoyl-[acp] + Malonyl-[acyl-carrier protein] <=> 3-Oxohexadecanoyl-[acp] + CO2 + Acyl-carrier protein (R04968, EC 2.3.1.179). Catalysed by 3-oxoacyl-[acyl-carrier-protein] synthase II: N149_0437.
26) 3-Oxohexadecanoyl-[acp] <=> (3R)-3-Hydroxypalmitoyl-[acyl-carrier protein]. (3R)-3-Hydroxypalmitoyl-[acyl-carrier protein] + NADP+ <=> 3-Oxohexadecanoyl-[acp] + NADPH + H+ (R04543, EC 1.1.1.100). Catalysed by 3-oxoacyl-[acyl-carrier protein] reductase: fabG, N149_1382.
27) (3R)-3-Hydroxypalmitoyl-[acyl-carrier protein] <=> trans-Hexadec-2-enoyl-[acp]. (3R)-3-Hydroxypalmitoyl-[acyl-carrier protein] <=> trans-Hexadec-2-enoyl-[acp] + H2O (R04544, EC 4.2.1.59). Catalysed by 3-hydroxyacyl-[acyl-carrier-protein] dehydratase: fabZ.
28) trans-Hexadec-2-enoyl-[acp] <=> Hexadecanoyl-[acp]. Hexadecanoyl-[acp] + NAD+ <=> trans-Hexadec-2-enoyl-[acp] + NADH + H+ (R04969, EC 1.3.1.9). Catalysed by enoyl-[acyl-carrier protein] reductase I: fabI. Alternatively: Hexadecanoyl-[acp] + NADP+ <=> trans-Hexadec-2-enoyl-[acp] + NADPH + H+ (R04970, EC 1.3.1.10). Catalysed by enoyl-[acyl-carrier protein] reductase I: fabI.

[Valine/isoleucine biosynthesis, pyruvate => valine / 2-oxobutanoate => isoleucine (module M00019, complete in this genome)]
1) Pyruvate <=> (S)-2-Acetolactate. (S)-2-Acetolactate + CO2 <=> 2 Pyruvate (R00226, EC 2.2.1.6). Catalysed by acetolactate synthase I/II/III large subunit: N149_1082, N149_1238; acetolactate synthase I/III small subunit: ilvN (N149_1237).
2) (S)-2-Acetolactate <=> 3-Hydroxy-3-methyl-2-oxobutanoic acid (R05071, EC 1.1.1.86). Catalysed by ketol-acid reductoisomerase: ilvC (N149_0602).
3) 3-Hydroxy-3-methyl-2-oxobutanoic acid => (R)-2,3-Dihydroxy-3-methylbutanoate. (R)-2,3-Dihydroxy-3-methylbutanoate + NADP+ <=> 3-Hydroxy-3-methyl-2-oxobutanoic acid + NADPH + H+ (R04440, EC 1.1.1.86). Catalysed by ketol-acid reductoisomerase: ilvC.
* Alternative to steps 2-3: (S)-2-Acetolactate => (R)-2,3-Dihydroxy-3-methylbutanoate. (R)-2,3-Dihydroxy-3-methylbutanoate + NADP+ <=> (S)-2-Acetolactate + NADPH + H+ (R04439, EC 1.1.1.86). Catalysed by ketol-acid reductoisomerase: ilvC.
4) (R)-2,3-Dihydroxy-3-methylbutanoate <=> 3-Methyl-2-oxobutanoic acid. (R)-2,3-Dihydroxy-3-methylbutanoate <=> 3-Methyl-2-oxobutanoic acid + H2O (R04441, EC 4.2.1.9). Catalysed by dihydroxy-acid dehydratase: ilvD (N149_0015).
5) 3-Methyl-2-oxobutanoic acid <=> L-Valine. L-Valine + 2-Oxoglutarate <=> 3-Methyl-2-oxobutanoic acid + L-Glutamate (R01214, EC 2.6.1.42). Catalysed by branched-chain amino acid aminotransferase: ilvE (N149_0258).
6) New starting compound: 2-Oxobutanoate <=> (S)-2-Aceto-2-hydroxybutanoate. Pyruvate + 2-Oxobutanoate <=> (S)-2-Aceto-2-hydroxybutanoate + CO2 (R08648, EC 2.2.1.6). Catalysed by acetolactate synthase I/II/III large subunit: N149_1082, N149_1238; acetolactate synthase I/III small subunit: ilvN.
7) (S)-2-Aceto-2-hydroxybutanoate <=> (R)-3-Hydroxy-3-methyl-2-oxopentanoate (R05069, EC 1.1.1.86). Catalysed by ketol-acid reductoisomerase: ilvC.
8) (R)-3-Hydroxy-3-methyl-2-oxopentanoate => (R)-2,3-Dihydroxy-3-methylpentanoate. (R)-2,3-Dihydroxy-3-methylpentanoate + NADP+ <=> (R)-3-Hydroxy-3-methyl-2-oxopentanoate + NADPH + H+ (R05068, EC 1.1.1.86). Catalysed by ketol-acid reductoisomerase: ilvC.
9) (R)-2,3-Dihydroxy-3-methylpentanoate <=> (S)-3-Methyl-2-oxopentanoic acid. (R)-2,3-Dihydroxy-3-methylpentanoate <=> (S)-3-Methyl-2-oxopentanoic acid + H2O (R05070, EC 4.2.1.9). Catalysed by dihydroxy-acid dehydratase: ilvD.
10) (S)-3-Methyl-2-oxopentanoic acid <=> L-Isoleucine. L-Isoleucine + 2-Oxoglutarate <=> (S)-3-Methyl-2-oxopentanoic acid + L-Glutamate (R02199, EC 2.6.1.42). Catalysed by branched-chain amino acid aminotransferase: ilvE.

[Histidine biosynthesis, PRPP => histidine (module M00026, complete in this genome)]
1) 5-Phospho-alpha-D-ribose 1-diphosphate <=> 1-(5-Phospho-D-ribosyl)-ATP. 1-(5-Phospho-D-ribosyl)-ATP + Diphosphate <=> ATP + 5-Phospho-alpha-D-ribose 1-diphosphate (R01071, EC 2.4.2.17). Catalysed by ATP phosphoribosyltransferase: hisG (N149_0163).
2) 1-(5-Phospho-D-ribosyl)-ATP <=> Phosphoribosyl-AMP. 1-(5-Phospho-D-ribosyl)-ATP + H2O <=> Phosphoribosyl-AMP + Diphosphate (R04035, EC 3.6.1.31). Catalysed by phosphoribosyl-AMP cyclohydrolase / phosphoribosyl-ATP pyrophosphohydrolase: N149_0157.
3) Phosphoribosyl-AMP <=> 5-(5-Phospho-D-ribosylaminoformimino)-1-(5-phosphoribosyl)-imidazole-4-carboxamide. Phosphoribosyl-AMP + H2O <=> 5-(5-Phospho-D-ribosylaminoformimino)-1-(5-phosphoribosyl)-imidazole-4-carboxamide (R04037, EC 3.5.4.19). Catalysed by phosphoribosyl-AMP cyclohydrolase / phosphoribosyl-ATP pyrophosphohydrolase: N149_0157.
4) 5-(5-Phospho-D-ribosylaminoformimino)-1-(5-phosphoribosyl)-imidazole-4-carboxamide <=> N-(5'-Phospho-D-1'-ribulosylformimino)-5-amino-1-(5''-phospho-D-ribosyl)-4-imidazolecarboxamide (R04640, EC 5.3.1.16). Catalysed by phosphoribosylformimino-5-aminoimidazole carboxamide ribotide isomerase: hisA (N149_0159).
5) N-(5'-Phospho-D-1'-ribulosylformimino)-5-amino-1-(5''-phospho-D-ribosyl)-4-imidazolecarboxamide <=> D-erythro-1-(Imidazol-4-yl)glycerol 3-phosphate. N-(5'-Phospho-D-1'-ribulosylformimino)-5-amino-1-(5''-phospho-D-ribosyl)-4-imidazolecarboxamide + L-Glutamine <=> D-erythro-1-(Imidazol-4-yl)glycerol 3-phosphate + 1-(5'-Phosphoribosyl)-5-amino-4-imidazolecarboxamide + L-Glutamate (R04558, EC 4.3.2.10). Catalysed by imidazole glycerol-phosphate synthase subunit HisF: hisF (N149_0158), hisF (N149_1277); imidazole glycerol-phosphate synthase subunit HisH: hisH (N149_0160), hisH (N149_1278).
6) D-erythro-1-(Imidazol-4-yl)glycerol 3-phosphate <=> 3-(Imidazol-4-yl)-2-oxopropyl phosphate. D-erythro-1-(Imidazol-4-yl)glycerol 3-phosphate <=> 3-(Imidazol-4-yl)-2-oxopropyl phosphate + H2O (R03457, EC 4.2.1.19). Catalysed by imidazoleglycerol-phosphate dehydratase / histidinol-phosphatase: hisB (N149_0161).
7) 3-(Imidazol-4-yl)-2-oxopropyl phosphate <=> L-Histidinol phosphate. L-Histidinol phosphate + 2-Oxoglutarate <=> 3-(Imidazol-4-yl)-2-oxopropyl phosphate + L-Glutamate (R03243, EC 2.6.1.9). Catalysed by histidinol-phosphate aminotransferase: N149_0313.
8) L-Histidinol phosphate <=> L-Histidinol. L-Histidinol phosphate + H2O <=> L-Histidinol + Orthophosphate (R03013, EC 3.1.3.15). Catalysed by imidazoleglycerol-phosphate dehydratase / histidinol-phosphatase: hisB.
9) L-Histidinol <=> L-Histidinal. L-Histidinol + NAD+ <=> L-Histidinal + NADH + H+ (R03012, EC 1.1.1.23). Catalysed by histidinol dehydrogenase: hisD (N149_0162).
10) L-Histidinal <=> L-Histidine. L-Histidinal + H2O + NAD+ <=> L-Histidine + NADH + H+ (R01163, EC 1.1.1.23). Catalysed by histidinol dehydrogenase: hisD.

[Lysine biosynthesis, succinyl-DAP pathway, aspartate => lysine (module M00016, complete in this genome)]
1) L-Aspartate <=> 4-Phospho-L-aspartate. ATP + L-Aspartate <=> ADP + 4-Phospho-L-aspartate (R00480, EC 2.7.2.4). Catalysed by aspartate kinase: N149_1230.
2) 4-Phospho-L-aspartate <=> L-Aspartate 4-semialdehyde. L-Aspartate 4-semialdehyde + Orthophosphate + NADP+ <=> 4-Phospho-L-aspartate + NADPH + H+ (R02291, EC 1.2.1.11). Catalysed by aspartate-semialdehyde dehydrogenase: N149_0958.
3) L-Aspartate 4-semialdehyde <=> (2S,4S)-4-Hydroxy-2,3,4,5-tetrahydrodipicolinate. L-Aspartate 4-semialdehyde + Pyruvate <=> (2S,4S)-4-Hydroxy-2,3,4,5-tetrahydrodipicolinate + H2O (R10147, EC 4.3.3.7). Catalysed by 4-hydroxy-tetrahydrodipicolinate synthase: N149_0748.
4) (2S,4S)-4-Hydroxy-2,3,4,5-tetrahydrodipicolinate <=> 2,3,4,5-Tetrahydrodipicolinate. 2,3,4,5-Tetrahydrodipicolinate + NAD+ + H2O <=> (2S,4S)-4-Hydroxy-2,3,4,5-tetrahydrodipicolinate + NADH + H+ (R04198, EC 1.17.1.8). Catalysed by 4-hydroxy-tetrahydrodipicolinate reductase: N149_0209. Alternatively: 2,3,4,5-Tetrahydrodipicolinate + NADP+ + H2O <=> (2S,4S)-4-Hydroxy-2,3,4,5-tetrahydrodipicolinate + NADPH + H+ (R04199, EC 1.17.1.8). Catalysed by 4-hydroxy-tetrahydrodipicolinate reductase: N149_0209.
5) 2,3,4,5-Tetrahydrodipicolinate <=> N-Succinyl-2-L-amino-6-oxoheptanedioate. Succinyl-CoA + 2,3,4,5-Tetrahydrodipicolinate + H2O <=> CoA + N-Succinyl-2-L-amino-6-oxoheptanedioate (R04365, EC 2.3.1.117). Catalysed by 2,3,4,5-tetrahydropyridine-2,6-dicarboxylate N-succinyltransferase: N149_0155.
6) N-Succinyl-2-L-amino-6-oxoheptanedioate <=> N-Succinyl-LL-2,6-diaminoheptanedioate. N-Succinyl-LL-2,6-diaminoheptanedioate + 2-Oxoglutarate <=> N-Succinyl-2-L-amino-6-oxoheptanedioate + L-Glutamate (R04475, EC 2.6.1.17). Catalysed by acetylornithine/N-succinyldiaminopimelate aminotransferase: N149_0223.
7) N-Succinyl-LL-2,6-diaminoheptanedioate <=> LL-2,6-Diaminoheptanedioate. N-Succinyl-LL-2,6-diaminoheptanedioate + H2O <=> Succinate + LL-2,6-Diaminoheptanedioate (R02734, EC 3.5.1.18). Catalysed by succinyl-diaminopimelate desuccinylase: dapE (N149_0984).
8) LL-2,6-Diaminoheptanedioate <=> meso-2,6-Diaminoheptanedioate (R02735, EC 5.1.1.7). Catalysed by diaminopimelate epimerase: N149_1474.
9) meso-2,6-Diaminoheptanedioate <=> L-Lysine. meso-2,6-Diaminoheptanedioate <=> L-Lysine + CO2 (R00451, EC 4.1.1.20). Catalysed by diaminopimelate decarboxylase: lysA (N149_0310).

[Heme biosynthesis, plants and bacteria, glutamate => heme (module M00121, complete in this genome)]
1) L-Glutamate <=> L-Glutamyl-tRNA(Glu). tRNA(Glu) + L-Glutamate + ATP <=> L-Glutamyl-tRNA(Glu) + Diphosphate + AMP (R05578, EC 6.1.1.17). Catalysed by glutamyl-tRNA synthetase: N149_0784, N149_1249.
2) L-Glutamyl-tRNA(Glu) <=> (S)-4-Amino-5-oxopentanoate. L-Glutamyl-tRNA(Glu) + NADPH + H+ <=> (S)-4-Amino-5-oxopentanoate + tRNA(Glu) + NADP+ (R04109, EC 1.2.1.70). Catalysed by glutamyl-tRNA reductase: N149_0531.
3) (S)-4-Amino-5-oxopentanoate <=> 5-Aminolevulinate. 5-Aminolevulinate <=> (S)-4-Amino-5-oxopentanoate (R02272, EC 5.4.3.8). Catalysed by glutamate-1-semialdehyde 2,1-aminomutase: hemL (N149_0792).
4) 5-Aminolevulinate <=> Porphobilinogen. 2 5-Aminolevulinate <=> Porphobilinogen + 2 H2O (R00036, EC 4.2.1.24). Catalysed by porphobilinogen synthase: hemB (N149_0928).
5) Porphobilinogen <=> Hydroxymethylbilane. 4 Porphobilinogen + H2O <=> Hydroxymethylbilane + 4 Ammonia (R00084, EC 2.5.1.61). Catalysed by hydroxymethylbilane synthase: hemC (N149_0534).
6) Hydroxymethylbilane <=> Uroporphyrinogen III. Hydroxymethylbilane <=> Uroporphyrinogen III + H2O (R03165, EC 4.2.1.75). Catalysed by uroporphyrinogen-III synthase: N149_1021.
7) Uroporphyrinogen III <=> Coproporphyrinogen III. Uroporphyrinogen III <=> Coproporphyrinogen III + 4 CO2 (R03197, EC 4.1.1.37). Catalysed by uroporphyrinogen decarboxylase: N149_1195.
8) Coproporphyrinogen III <=> Protoporphyrinogen IX. Coproporphyrinogen III + 2 S-Adenosyl-L-methionine <=> Protoporphyrinogen IX + 2 CO2 + 2 L-Methionine + 2 5'-Deoxyadenosine (R06895, EC 1.3.98.3). Catalysed by oxygen-independent coproporphyrinogen III oxidase: hemN (N149_0925).
9) Protoporphyrinogen IX <=> Protoporphyrin. Protoporphyrinogen IX + 3 Acceptor <=> Protoporphyrin + 3 Reduced acceptor (R12605, EC 1.3.99.-). Catalysed by protoporphyrinogen IX oxidase: hemJ (N149_0359).
10) Protoporphyrin <=> Heme. Protoporphyrin + Fe2+ <=> Heme + 2 H+ (R00310, EC 4.98.1.1). Catalysed by protoporphyrin/coproporphyrin ferrochelatase: N149_0494.

[Pimeloyl-ACP biosynthesis, BioC-BioH pathway, malonyl-ACP => pimeloyl-ACP (module M00572, complete in this genome)]
1) Malonyl-[acyl-carrier protein] <=> Malonyl-[acp] methyl ester. S-Adenosyl-L-methionine + Malonyl-[acyl-carrier protein] <=> S-Adenosyl-L-homocysteine + Malonyl-[acp] methyl ester (R09543, EC 2.1.1.197). Catalysed by malonyl-CoA O-methyltransferase: bioC (N149_0300).
2) Malonyl-[acp] methyl ester <=> 3-Ketoglutaryl-[acp] methyl ester. Malonyl-[acp] methyl ester + Malonyl-[acyl-carrier protein] <=> 3-Ketoglutaryl-[acp] methyl ester + CO2 + Acyl-carrier protein (R10115, EC 2.3.1.179). Catalysed by 3-oxoacyl-[acyl-carrier-protein] synthase II: N149_0437.
3) 3-Ketoglutaryl-[acp] methyl ester <=> 3-Hydroxyglutaryl-[acp] methyl ester. 3-Ketoglutaryl-[acp] methyl ester + NADPH + H+ <=> 3-Hydroxyglutaryl-[acp] methyl ester + NADP+ (R10116, EC 1.1.1.100). Catalysed by 3-oxoacyl-[acyl-carrier protein] reductase: fabG, N149_1382.
4) 3-Hydroxyglutaryl-[acp] methyl ester <=> Enoylglutaryl-[acp] methyl ester. 3-Hydroxyglutaryl-[acp] methyl ester <=> Enoylglutaryl-[acp] methyl ester + H2O (R10117, EC 4.2.1.59). Catalysed by 3-hydroxyacyl-[acyl-carrier-protein] dehydratase: fabZ.
5) Enoylglutaryl-[acp] methyl ester <=> Glutaryl-[acp] methyl ester. Enoylglutaryl-[acp] methyl ester + NADPH + H+ <=> Glutaryl-[acp] methyl ester + NADP+ (R10118, EC 1.3.1.10). Catalysed by enoyl-[acyl-carrier protein] reductase I: fabI.
6) Glutaryl-[acp] methyl ester <=> 3-Ketopimeloyl-[acp] methyl ester. Glutaryl-[acp] methyl ester + Malonyl-[acyl-carrier protein] <=> 3-Ketopimeloyl-[acp] methyl ester + CO2 + Acyl-carrier protein (R10119, EC 2.3.1.179). Catalysed by 3-oxoacyl-[acyl-carrier-protein] synthase II: N149_0437.
7) 3-Ketopimeloyl-[acp] methyl ester <=> 3-Hydroxypimeloyl-[acp] methyl ester. 3-Ketopimeloyl-[acp] methyl ester + NADPH + H+ <=> 3-Hydroxypimeloyl-[acp] methyl ester + NADP+ (R10120, EC 1.1.1.100). Catalysed by 3-oxoacyl-[acyl-carrier protein] reductase: fabG, N149_1382.
8) 3-Hydroxypimeloyl-[acp] methyl ester <=> Enoylpimeloyl-[acp] methyl ester. 3-Hydroxypimeloyl-[acp] methyl ester <=> Enoylpimeloyl-[acp] methyl ester + H2O (R10121, EC 4.2.1.59). Catalysed by 3-hydroxyacyl-[acyl-carrier-protein] dehydratase: fabZ.
9) Enoylpimeloyl-[acp] methyl ester <=> Pimeloyl-[acyl-carrier protein] methyl ester. Enoylpimeloyl-[acp] methyl ester + NADPH + H+ <=> Pimeloyl-[acyl-carrier protein] methyl ester + NADP+ (R10122, EC 1.3.1.10). Catalysed by enoyl-[acyl-carrier protein] reductase I: fabI.
10) Pimeloyl-[acyl-carrier protein] methyl ester <=> Pimeloyl-[acyl-carrier protein]. Pimeloyl-[acyl-carrier protein] methyl ester + H2O <=> Pimeloyl-[acyl-carrier protein] + Methanol (R09725, EC 3.1.1.85). Catalysed by pimeloyl-[acyl-carrier protein] methyl ester esterase: N149_0301.

[Deoxyribonucleotide biosynthesis, ADP/GDP/CDP/UDP => dATP/dGTP/dCTP/dUTP (module M00053, complete in this genome)]
1) ADP <=> dADP. dADP + Thioredoxin disulfide + H2O <=> Thioredoxin + ADP (R02017, EC 1.17.4.1). Catalysed by ribonucleoside-diphosphate reductase alpha chain: N149_0023; ribonucleoside-diphosphate reductase beta chain: N149_0227.
2) dADP <=> dATP. ATP + dADP <=> ADP + dATP (R01137, EC 2.7.4.6). Catalysed by nucleoside-diphosphate kinase: N149_0330.
3) New starting compound: GDP <=> dGDP. dGDP + Thioredoxin disulfide + H2O <=> GDP + Thioredoxin (R02019, EC 1.17.4.1). Catalysed by ribonucleoside-diphosphate reductase alpha chain: N149_0023; ribonucleoside-diphosphate reductase beta chain: N149_0227.
4) dGDP <=> dGTP. ATP + dGDP <=> ADP + dGTP (R01857, EC 2.7.4.6). Catalysed by nucleoside-diphosphate kinase: N149_0330.
5) New starting compound: CDP <=> dCDP. dCDP + Thioredoxin disulfide + H2O <=> Thioredoxin + CDP (R02024, EC 1.17.4.1). Catalysed by ribonucleoside-diphosphate reductase alpha chain: N149_0023; ribonucleoside-diphosphate reductase beta chain: N149_0227.
6) dCDP <=> dCTP. ATP + dCDP <=> ADP + dCTP (R02326, EC 2.7.4.6). Catalysed by nucleoside-diphosphate kinase: N149_0330.
7) New starting compound: UDP <=> dUDP. dUDP + Thioredoxin disulfide + H2O <=> Thioredoxin + UDP (R02018, EC 1.17.4.1). Catalysed by ribonucleoside-diphosphate reductase alpha chain: N149_0023; ribonucleoside-diphosphate reductase beta chain: N149_0227.
8) dUDP <=> dUTP. ATP + dUDP <=> ADP + dUTP (R02331, EC 2.7.4.6). Catalysed by nucleoside-diphosphate kinase: N149_0330.

[Gluconeogenesis, oxaloacetate => fructose-6P (module M00003, complete in this genome)]
1) Oxaloacetate <=> Phosphoenolpyruvate. ATP + Oxaloacetate <=> ADP + Phosphoenolpyruvate + CO2 (R00341, EC 4.1.1.49). Catalysed by phosphoenolpyruvate carboxykinase (ATP): pckA (N149_0905).
2) Phosphoenolpyruvate <=> 2-Phospho-D-glycerate. 2-Phospho-D-glycerate <=> Phosphoenolpyruvate + H2O (R00658, EC 4.2.1.11). Catalysed by enolase 1/2/3: N149_1626.
3) 2-Phospho-D-glycerate <=> 3-Phospho-D-glycerate (R01518, EC 5.4.2.12). Catalysed by 2,3-bisphosphoglycerate-independent phosphoglycerate mutase: N149_0432.
4) 3-Phospho-D-glycerate <=> 3-Phospho-D-glyceroyl phosphate. ATP + 3-Phospho-D-glycerate <=> ADP + 3-Phospho-D-glyceroyl phosphate (R01512, EC 2.7.2.3). Catalysed by phosphoglycerate kinase: pgk (N149_1363).
5) 3-Phospho-D-glyceroyl phosphate <=> D-Glyceraldehyde 3-phosphate. D-Glyceraldehyde 3-phosphate + Orthophosphate + NAD+ <=> 3-Phospho-D-glyceroyl phosphate + NADH + H+ (R01061, EC 1.2.1.12). Catalysed by glyceraldehyde 3-phosphate dehydrogenase (phosphorylating): gap (N149_1364).
6) D-Glyceraldehyde 3-phosphate <=> Glycerone phosphate (R01015, EC 5.3.1.1). Catalysed by triosephosphate isomerase (TIM): N149_1362.
7) Glycerone phosphate + D-Glyceraldehyde 3-phosphate <=> D-Fructose 1,6-bisphosphate. D-Fructose 1,6-bisphosphate <=> Glycerone phosphate + D-Glyceraldehyde 3-phosphate (R01068, EC 4.1.2.13). Catalysed by fructose-bisphosphate aldolase, class II: fbaA (N149_1216).
8) D-Fructose 1,6-bisphosphate <=> D-Fructose 6-phosphate. D-Fructose 1,6-bisphosphate + H2O <=> D-Fructose 6-phosphate + Orthophosphate (R00762, EC 3.1.3.11). Catalysed by fructose-1,6-bisphosphatase I: N149_0780.

[PreQ1 biosynthesis, GTP => 7-Aminomethyl-7-deazaguanine (module M00988, complete in this genome)]
1) GTP <=> Formamidopyrimidine nucleoside triphosphate. GTP + H2O <=> Formamidopyrimidine nucleoside triphosphate (R00428, EC 3.5.4.16). Catalysed by GTP cyclohydrolase IA: folE (N149_1513); GTP cyclohydrolase I: N149_0659.
2) Formamidopyrimidine nucleoside triphosphate <=> 2,5-Diaminopyrimidine nucleoside triphosphate. Formamidopyrimidine nucleoside triphosphate + H2O <=> 2,5-Diaminopyrimidine nucleoside triphosphate + Formate (R05046, EC 3.5.4.16). Catalysed by GTP cyclohydrolase IA: folE; GTP cyclohydrolase I: N149_0659.
3) 2,5-Diaminopyrimidine nucleoside triphosphate <=> 2,5-Diamino-6-(5'-triphosphoryl-3',4'-trihydroxy-2'-oxopentyl)-amino-4-oxopyrimidine (R05048, EC 3.5.4.16). Catalysed by GTP cyclohydrolase IA: folE; GTP cyclohydrolase I: N149_0659.
4) 2,5-Diamino-6-(5'-triphosphoryl-3',4'-trihydroxy-2'-oxopentyl)-amino-4-oxopyrimidine <=> 7,8-Dihydroneopterin 3'-triphosphate. 7,8-Dihydroneopterin 3'-triphosphate + H2O <=> 2,5-Diamino-6-(5'-triphosphoryl-3',4'-trihydroxy-2'-oxopentyl)-amino-4-oxopyrimidine (R04639, EC 3.5.4.16). Catalysed by GTP cyclohydrolase IA: folE; GTP cyclohydrolase I: N149_0659.
5) 7,8-Dihydroneopterin 3'-triphosphate <=> 6-Carboxy-5,6,7,8-tetrahydropterin. 7,8-Dihydroneopterin 3'-triphosphate + H2O <=> 6-Carboxy-5,6,7,8-tetrahydropterin + Acetaldehyde + Triphosphate (R09959, EC 4.1.2.50). Catalysed by 6-pyruvoyltetrahydropterin/6-carboxytetrahydropterin synthase: N149_1550.
6) 6-Carboxy-5,6,7,8-tetrahydropterin <=> 7-Carboxy-7-carbaguanine. 6-Carboxy-5,6,7,8-tetrahydropterin <=> 7-Carboxy-7-carbaguanine + Ammonia (R10002, EC 4.3.99.3). Catalysed by 7-carboxy-7-deazaguanine synthase: N149_1549.
7) 7-Carboxy-7-carbaguanine <=> 7-Cyano-7-carbaguanine. 2 ATP + Ammonia + 7-Carboxy-7-carbaguanine <=> 2 AMP + 2 Diphosphate + 7-Cyano-7-carbaguanine (R09978, EC 6.3.4.20). Catalysed by 7-cyano-7-deazaguanine synthase: queC (N149_0017).
8) 7-Cyano-7-carbaguanine <=> 7-Aminomethyl-7-carbaguanine. 7-Aminomethyl-7-carbaguanine + 2 NADP+ <=> 7-Cyano-7-carbaguanine + 2 NADPH + 2 H+ (R07605, EC 1.7.1.13). Catalysed by 7-cyano-7-deazaguanine reductase: queF (N149_1681).

[Shikimate pathway, phosphoenolpyruvate + erythrose-4P => chorismate (module M00022, complete in this genome)]
1) Phosphoenolpyruvate + D-Erythrose 4-phosphate <=> 2-Dehydro-3-deoxy-D-arabino-heptonate 7-phosphate. Phosphoenolpyruvate + D-Erythrose 4-phosphate + H2O <=> 2-Dehydro-3-deoxy-D-arabino-heptonate 7-phosphate + Orthophosphate (R01826, EC 2.5.1.54). Catalysed by 3-deoxy-7-phosphoheptulonate synthase: N149_0670.
2) 2-Dehydro-3-deoxy-D-arabino-heptonate 7-phosphate <=> 3-Dehydroquinate. 2-Dehydro-3-deoxy-D-arabino-heptonate 7-phosphate <=> 3-Dehydroquinate + Orthophosphate (R03083, EC 4.2.3.4). Catalysed by 3-dehydroquinate synthase: N149_0941.
3) 3-Dehydroquinate <=> 3-Dehydroshikimate. 3-Dehydroquinate <=> 3-Dehydroshikimate + H2O (R03084, EC 4.2.1.10). Catalysed by 3-dehydroquinate dehydratase II: aroQ (N149_0064).
4) 3-Dehydroshikimate <=> Shikimate. Shikimate + NADP+ <=> 3-Dehydroshikimate + NADPH + H+ (R02413, EC 1.1.1.25). Catalysed by shikimate dehydrogenase: N149_0402.
5) Shikimate <=> Shikimate 3-phosphate. ATP + Shikimate <=> ADP + Shikimate 3-phosphate (R02412, EC 2.7.1.71). Catalysed by shikimate kinase: N149_0384.
6) Shikimate 3-phosphate <=> 5-O-(1-Carboxyvinyl)-3-phosphoshikimate. Phosphoenolpyruvate + Shikimate 3-phosphate <=> Orthophosphate + 5-O-(1-Carboxyvinyl)-3-phosphoshikimate (R03460, EC 2.5.1.19). Catalysed by 3-phosphoshikimate 1-carboxyvinyltransferase: aroA (N149_0870).
7) 5-O-(1-Carboxyvinyl)-3-phosphoshikimate <=> Chorismate. 5-O-(1-Carboxyvinyl)-3-phosphoshikimate <=> Chorismate + Orthophosphate (R01714, EC 4.2.3.5). Catalysed by chorismate synthase: aroC (N149_0119).

[Citrate cycle, first carbon oxidation, oxaloacetate => 2-oxoglutarate (module M00010, complete in this genome)]
1) Oxaloacetate + Acetyl-CoA <=> Citrate. Citrate + CoA <=> Acetyl-CoA + H2O + Oxaloacetate (R00351, EC 2.3.3.1, 2.3.3.5). Catalysed by citrate synthase: N149_1634; 2-methylcitrate synthase: N149_0270.
2) Citrate <=> Isocitrate. Citrate <=> cis-Aconitate + H2O (R01325, EC 4.2.1.3). Catalysed by aconitate hydratase 2 / 2-methylisocitrate dehydratase: N149_0775. Then: Isocitrate <=> cis-Aconitate + H2O (R01900, EC 4.2.1.3). Catalysed by aconitate hydratase 2 / 2-methylisocitrate dehydratase: N149_0775. Alternatively: Citrate <=> Isocitrate (R01324, EC 4.2.1.3). Catalysed by aconitate hydratase 2 / 2-methylisocitrate dehydratase: N149_0775.
3) Isocitrate <=> 2-Oxoglutarate. Isocitrate + NADP+ <=> Oxalosuccinate + NADPH + H+ (R01899, EC 1.1.1.42). Catalysed by isocitrate dehydrogenase: N149_0520. Then: Oxalosuccinate <=> 2-Oxoglutarate + CO2 (R00268, EC 1.1.1.42). Catalysed by isocitrate dehydrogenase: N149_0520. Alternatively: Isocitrate + NADP+ <=> 2-Oxoglutarate + CO2 + NADPH + H+ (R00267, EC 1.1.1.42). Catalysed by isocitrate dehydrogenase: N149_0520.

[UDP-MurNAc biosynthesis, Fru-6P => UDP-MurNAc (module M00995, complete in this genome)]
1) D-Fructose 6-phosphate <=> D-Glucosamine 6-phosphate. L-Glutamine + D-Fructose 6-phosphate <=> L-Glutamate + D-Glucosamine 6-phosphate (R00768, EC 2.6.1.16). Catalysed by glutamine---fructose-6-phosphate transaminase (isomerizing): glmS (N149_1330).
2) D-Glucosamine 6-phosphate <=> alpha-D-Glucosamine 1-phosphate. alpha-D-Glucosamine 1-phosphate <=> D-Glucosamine 6-phosphate (R02060, EC 5.4.2.10). Catalysed by phosphoglucosamine mutase: N149_0357.
3) alpha-D-Glucosamine 1-phosphate <=> N-Acetyl-alpha-D-glucosamine 1-phosphate. Acetyl-CoA + alpha-D-Glucosamine 1-phosphate <=> CoA + N-Acetyl-alpha-D-glucosamine 1-phosphate (R05332, EC 2.3.1.157). Catalysed by bifunctional UDP-N-acetylglucosamine pyrophosphorylase / glucosamine-1-phosphate N-acetyltransferase: glmU (N149_0761).
